One subsystem of 1717.498 (emmamglass/PATHGENN), a genome-scale metabolic model of Corynebacterium diphtheriae: 13 reactions and 15 genes.
The model file names no subsystems; reactions are grouped by the subsystem or pathway that their identifiers have in BiGG, VMH, KEGG or MetaCyc, so a group may be only a fragment of its pathway.
The model names genes by KEGG entries, such as thb:N186_04345. These are probably homologs, not this organism's own genes.

1. Molybdenum Cofactor Biosynthesis Protein 1, EC 4.1.99.18
   H2O + GTP → 8-amino-2,12,12-trihydroxy-4,4a,5a,6,9,10,11,11a,12,12a-decahydro-[1,3,2]dioxaphosphinino[4',5':5,6]pyrano[3,2-g]pteridine 2-oxide + PPi + H+  (cytosol)
   Genes: thb:N186_04345 or mtuh:I917_06110 or cdi:DIP0507

2. Gtp 8,9-Hydrolase, EC 3.5.4.16
   H2O + GTP → Formamidopyrimidine nucleoside triphosphate + H+  (cytosol)
   Genes: lhf:JCM16775_0489 or cdp:CD241_1896

3. Formamidopyrimidine Nucleoside Triphosphate Amidohydrolase, EC 3.5.4.16
   H2O + Formamidopyrimidine nucleoside triphosphate ⇌ 2,5-Diaminopyrimidine nucleoside triphosphate + Formate + H+  (cytosol)
   Genes: lhf:JCM16775_0489 or cdp:CD241_1896

4. 2,5-Diaminopyrimidine Nucleoside Triphosphate Mutase, EC 3.5.4.16
   2,5-Diaminopyrimidine nucleoside triphosphate ⇌ 2,5-Diamino-6-(5'-triphosphoryl-3',4'-trihydroxy-2'-oxopentyl)- amino-4-oxopyrimidine  (cytosol)
   Genes: lhf:JCM16775_0489 or cdp:CD241_1896

5. 2-Amino-4-Hydroxy-6-(Erythro-1,2,3-Trihydroxypropyl) Dihydropteridine Triphosphate Hydrolase, EC 3.5.4.16
   2,5-Diamino-6-(5'-triphosphoryl-3',4'-trihydroxy-2'-oxopentyl)- amino-4-oxopyrimidine → H2O + 7,8-Dihydroneopterin 3'-triphosphate  (cytosol)
   Genes: lhf:JCM16775_0489 or cdp:CD241_1896

6. 2-Amino-4-Hydroxy-6-(Erythro-1,2,3-Trihydroxypropyl) Dihydropteridine Triphosphate Phosphohydrolase (Alkaline Optimum), EC 3.1.3.1
   7,8-Dihydroneopterin 3'-triphosphate + 3 H2O → Dihydroneopterin + 3 Phosphate + 2 H+  (cytosol)
   Genes: llm:llmg_1854

7. Dihydroneopterin Aldolase, EC 4.1.2.25
   Dihydroneopterin ⇌ 6-hydroxymethyl dihydropterin + Glycolaldehyde  (cytosol)
   Genes: cdr:CDHC03_1872

8. 2-Amino-4-hydroxy-6-hydroxymethyl-7,8-dihydropteridine:4-, EC 2.5.1.15
   ABEE + 6-hydroxymethyl dihydropterin ⇌ H2O + Dihydropteroate  (cytosol)
   Genes: cde:CDHC02_0891 or cdw:CDPW8_1963

9. 7,8-dihydrofolate synthetase, EC 6.3.2.12, 6.3.2.17
   ATP + L-Glutamate + Dihydropteroate → Dihydrofolate + ADP + Phosphate + H+  (cytosol)
   Genes: cdp:CD241_1717

10. 2-amino-4-hydroxy-6-hydroxymethyldihydropteridine diphosphokinase, EC 2.7.6.3
   ATP + 6-hydroxymethyl dihydropterin ⇌ AMP + 2 H+ + 2-Amino-4-hydroxy-6-hydroxymethyl-7-8-dihydropteridinediphosphate  (cytosol)
   Genes: cdr:CDHC03_1871

11. (2-amino-4-hydroxy-7,8-dihydropteridin-6-yl)methyl-diphosphate:4-aminobenzoate 2-amino-4-hydroxydihydropteridine-6-methenyltransferase, EC 2.5.1.15
   ABEE + 2-Amino-4-hydroxy-6-hydroxymethyl-7-8-dihydropteridinediphosphate → Dihydropteroate + PPi  (cytosol)
   Genes: cde:CDHC02_0891 or cdw:CDPW8_1963

12. Aminodeoxychorismate Synthase, EC 2.6.1.85
   L-Glutamine + Chorismate ⇌ L-Glutamate + ADC  (cytosol)
   Genes: apn:Asphe3_36830 or cdb:CDBH8_1762 or rha:RHA1_ro06665

13. Aminodeoxychorismate Lyase, EC 4.1.3.38
   ADC → Pyruvate + H+ + ABEE  (cytosol)
   Genes: cdw:CDPW8_1882

Subsystem: Folate biosynthesis